One subsystem of iSF_1195 (pascalaldo/bigg_models_data), a genome-scale metabolic model of an organism or community that the file does not name: 9 reactions and 8 genes.

reaction | equation | compartment | EC | gene rule | PMID
4 hydroxyphenylacetate 3 monooxygenase nadh | H+ + 4-Hydroxyphenylacetate + NADH + O2 → H2O + 3-4-Dihydroxyphenylacetate + NAD+ | cytosol | 1.14.14.9 | SF4373 or SF4374 | -
3 4 dihydroxyphenylacetate 2 3 dioxygenase | 3-4-Dihydroxyphenylacetate + O2 → H+ + 2-Hydroxy-5-carboxymethylmuconate-Semialdehyde | cytosol | 1.13.11.15 | SF4382 | -
4 carboxy 2 hydroxymuconate 6 semialdehyde dehydrogenase | 2-Hydroxy-5-carboxymethylmuconate-Semialdehyde + H2O + NAD+ → 2 H+ + 5-Carboxymethyl-2-hydroxymuconate + NADH | cytosol | 1.1.1.312, 1.2.1.60 | SF4383 | -
5 carboxymethyl 2 hydroxymuconate delta isomerase | 5-Carboxymethyl-2-hydroxymuconate → 5-Carboxy-2-oxohept-3-enedioate | cytosol | 5.3.3.10 | SF4381 | -
5 carboxy 2 oxohept 3 enedioate decarboxylation | H+ + 5-Carboxy-2-oxohept-3-enedioate → CO2 + 2-Hydroxyhepta-2-4-dienedioate | cytosol | - | SF4384 | -
2hh24dd hydratase | H2O + 2-Hydroxyhepta-2-4-dienedioate → 4-Hydroxy-2-ketopimelate | cytosol | - | SF4380 | -
4h2kpi Lyase | 4-Hydroxy-2-ketopimelate → Pyruvate + Succinic semialdehyde | cytosol | 4.1.2.52 | SF4379 | -
4 hydroxyphenylacetate 3 monooxygenase FADH2 | FADH2 + 4-Hydroxyphenylacetate + O2 → H2O + 3-4-Dihydroxyphenylacetate + FAD | cytosol | 1.14.14.9 | SF4374 | -
Flavin NAD P H reductase | H+ + FAD + NADH → FADH2 + NAD+ | cytosol | - | SF4373 | -

Subsystem: 4 hydroxyphenylacetate catabolism